AGORA2 Escherichia coli P0304816 13: Lipopolysaccharide biosynthesis
Organism: Escherichia coli P0304816 13
30 reactions and 22 genes.

1. 3-deoxy-D-manno-octulosonic-acid 8-phosphate synthease, reversible (KDOPSr), EC 2.5.1.55
   D-Arabinose 5-phosphate + H2O + Phosphoenolpyruvate <-> 3-Deoxy-D-manno-octulosonate 8-phosphate + phosphate  (cytosol)
   Genes: ECP030481613_RS17710

2. 3-deoxy-manno-octulosonate-8-phosphatase (KDOPP), EC 3.1.3.45
   H2O + 3-Deoxy-D-manno-octulosonate 8-phosphate -> 3-Deoxy-D-manno-2-octulosonate + phosphate  (cytosol)
   Genes: ECP030481613_RS07900

3. 3-deoxy-manno-octulosonate cytidylyltransferase (KDOCT2), EC 2.7.7.38
   CTP + 3-Deoxy-D-manno-2-octulosonate -> CMP-3-deoxy-D-manno-octulosonate + Diphosphate  (cytosol)
   Genes: ECP030481613_RS19305

4. 3-deoxy-D-manno-octulosonic acid transferase (CDOSKT), EC 2.4.99.13
   CMP-3-deoxy-D-manno-octulosonate + KDO-lipid IV(A) <-> CMP + H+ + KDO(2)-lipid IV(A)  (cytosol)

5. Endotoxin Synthesis (lauroyl transferase) (EDTXS1), EC 2.3.1.-
   Dodecanoyl-ACP (n-C12:0ACP) + KDO(2)-lipid IV(A) -> acyl carrier protein + KDO(2)-lipid IV(A) with laurate  (cytosol)
   Genes: ECP030481613_RS18415 or ECP030481613_RS14540 or ECP030481613_RS12235

6. Endotoxin Synthesis (myristoyl transferase) (EDTXS2), EC 2.3.1.-
   KDO(2)-lipid IV(A) with laurate + Myristoyl-ACP (n-C14:0ACP) -> acyl carrier protein + KDO(2)-lipid (A)  (cytosol)

7. heptosyltransferase I (LPS core synthesis) (HEPT1), EC 2.4.1.-
   ADP-L-glycero-D-manno-heptose + KDO(2)-lipid (A) -> ADP + H+ + heptosyl-kdo2-lipidA  (cytosol)
   Genes: ECP030481613_RS05930

8. heptosyltransferase II (LPS core synthesis) (HEPT2), EC 2.4.1.-
   ADP-L-glycero-D-manno-heptose + heptosyl-kdo2-lipidA -> ADP + H+ + heptosyl-heptosyl-kdo2-lipidA  (cytosol)
   Genes: ECP030481613_RS05935

9. LPS heptose kinase I (LPS core synthesis) (HEPK1), EC 2.7.1.166
   ATP + heptosyl-heptosyl-kdo2-lipidA -> ADP + H+ + phospho-heptosyl-heptosyl-kdo2-lipidA  (cytosol)
   Genes: ECP030481613_RS05905

10. heptosyltransferase III (LPS core synthesis) (HEPT3), EC 2.4.1.-
   ADP-L-glycero-D-manno-heptose + phospho-heptosyl-heptosyl-kdo2-lipidA -> ADP + H+ + heptosyl-phospho-heptosyl-heptosyl-kdo2-lipidA  (cytosol)
   Genes: ECP030481613_RS05895

11. LPS heptose kinase II (LPS core synthesis) (HEPK2), EC 2.7.1.167
   ATP + heptosyl-phospho-heptosyl-heptosyl-kdo2-lipidA -> ADP + H+ + phospho-heptosyl-phospho-heptosyl-heptosyl-kdo2-lipidA  (cytosol)
   Genes: ECP030481613_RS0125805

12. 3-deoxy-D-manno-octulosonic acid transferase III (LPS core biosynthesis) (MOAT3C), EC 2.4.99.12
   CMP-3-deoxy-D-manno-octulosonate + phospho-heptosyl-phospho-heptosyl-heptosyl-kdo2-lipidA -> CMP + H+ + kdo-phospho-heptosyl-phospho-heptosyl-heptosyl-kdo2-lipidA  (cytosol)

13. rhamnosyltransferase I (LPS core biosynthesis) (RHAT1), EC 2.4.1.-
   dTDP-L-rhamnose + kdo-phospho-heptosyl-phospho-heptosyl-heptosyl-kdo2-lipidA -> dTDP + H+ + inner core oligosaccharide lipid A (E coli)  (cytosol)

14. glucosyltransferase I (LPS core synthesis) (GLCTR1), EC 2.4.1.-
   inner core oligosaccharide lipid A (E coli) + UDPglucose -> glucosyl-inner core oligosaccharide lipid A + H+ + UDP  (cytosol)
   Genes: ECP030481613_RS05900

15. galactosyltransferase I (LPS core synthesis) (GALT1), EC 2.4.1.-
   glucosyl-inner core oligosaccharide lipid A + UDPglucose -> galactosyl-glucosyl-inner core oligosaccharide lipid A + H+ + UDP  (cytosol)

16. glucosyltransferase II (LPS core synthesis) (GLCTR2), EC 2.4.1.-
   galactosyl-glucosyl-inner core oligosaccharide lipid A + UDPglucose -> glucosyl-galactosyl-glucosyl-inner core oligosaccharide lipid A + H+ + UDP  (cytosol)
   Genes: ECP030481613_RS05910

17. glucosyltransferase III (LPS core synthesis) (GLCTR3), EC 2.4.1.-
   glucosyl-galactosyl-glucosyl-inner core oligosaccharide lipid A + UDPglucose -> glucosyl-glucosyl-galactosyl-glucosyl-inner core oligosaccharide lipid A + H+ + UDP  (cytosol)

18. heptosyltransferase IV (LPS core synthesis) (HEPT4), EC 2.4.1.56
   ADP-L-glycero-D-manno-heptose + glucosyl-glucosyl-galactosyl-glucosyl-inner core oligosaccharide lipid A -> ADP + core oligosaccharide lipid A + H+  (cytosol)
   Genes: ECP030481613_RS05920

19. 3-deoxy-D-manno-octulosonic acid transferase (MOAT), EC 2.4.99.12
   CMP-3-deoxy-D-manno-octulosonate + 2,3,23-Tetrakis(beta-hydroxymyristoyl)-D-glucosaminyl-1,6-beta-D-glucosamine 1,4-bisphosphate -> CMP + H+ + KDO-lipid IV(A)  (cytosol)

20. sedoheptulose 7-phosphate isomerase (reversible) (S7PIr), EC 5.3.1.-
   Sedoheptulose 7-phosphate <-> D-Glycero-D-manno-heptose 7-phosphate  (cytosol)

21. D-glycero-D-manno-heptose 7-phosphate kinase (GMHEPK), EC 2.7.1.167, 2.7.7.70
   ATP + D-Glycero-D-manno-heptose 7-phosphate -> ADP + D-Glycero-D-manno-heptose 1,7-bisphosphate + H+  (cytosol)

22. D-glycero-D-manno-heptose 1,7-bisphosphate phosphatase (GMHEPPA), EC 3.1.3.82, 3.1.3.83
   D-Glycero-D-manno-heptose 1,7-bisphosphate + H2O -> D-Glycero-D-manno-heptose 1-phosphate + phosphate  (cytosol)
   Genes: ECP030481613_RS23010

23. D-glycero-D-manno-hepose 1-phosphate adenyltransferase (GMHEPAT), EC 2.7.1.167, 2.7.7.70
   ATP + D-Glycero-D-manno-heptose 1-phosphate + H+ -> ADP-D-glycero-D-manno-heptose + Diphosphate  (cytosol)

24. ADP-D-glycero-D-manno-heptose epimerase (AGMHE), EC 5.1.3.20
   ADP-D-glycero-D-manno-heptose -> ADP-L-glycero-D-manno-heptose  (cytosol)
   Genes: ECP030481613_RS05940

25. dTDP-4-dehydrorhamnose reductase, reversible (TDPDRRr), EC 1.1.1.133
   dTDP-4-dehydro-6-deoxy-L-mannose(2-) + H+ + NADPH <-> dTDP-L-rhamnose + NADP+  (cytosol)
   Genes: ECP030481613_RS13735

26. UDP-3-O-acetylglucosamine deacetylase (UHGADA), EC 3.5.1.108
   H2O + UDP-3-O-(3-hydroxytetradecanoyl)-N-acetylglucosamine -> Acetate + UDP-3-O-(3-hydroxytetradecanoyl)-D-glucosamine  (cytosol)
   Genes: ECP030481613_RS23530

27. UDP-3-O-(3-hydroxymyristoyl)glucosamine acyltransferase (U23GAAT), EC 2.3.1.191
   (R)-3-Hydroxytetradecanoyl-[acyl-carrier protein] + UDP-3-O-(3-hydroxytetradecanoyl)-D-glucosamine -> acyl carrier protein + H+ + UDP-2,3-bis(3-hydroxytetradecanoyl)glucosamine  (cytosol)
   Genes: ECP030481613_RS23135

28. Lipid A disaccaride synthase (LPADSS), EC 2.4.1.182
   2,3-Bis(3-hydroxytetradecanoyl)-beta-D-glucosaminyl 1-phosphate + UDP-2,3-bis(3-hydroxytetradecanoyl)glucosamine -> H+ + Lipid A Disaccharide + UDP  (cytosol)
   Genes: ECP030481613_RS23120

29. Tetraacyldisaccharide 4kinase (TDSK), EC 2.7.1.130
   ATP + Lipid A Disaccharide -> ADP + H+ + 2,3,23-Tetrakis(beta-hydroxymyristoyl)-D-glucosaminyl-1,6-beta-D-glucosamine 1,4-bisphosphate  (cytosol)
   Genes: ECP030481613_RS19320

30. UDP-sugar hydrolase (USHD), EC 3.6.1.45
   H2O + UDP-2,3-bis(3-hydroxytetradecanoyl)glucosamine -> 2 H+ + 2,3-Bis(3-hydroxytetradecanoyl)-beta-D-glucosaminyl 1-phosphate + UMP  (cytosol)
   Genes: ECP030481613_RS21505

Genes: ECP030481613_RS05940, ECP030481613_RS18415, ECP030481613_RS14540, ECP030481613_RS12235, ECP030481613_RS05900, ECP030481613_RS05910, ECP030481613_RS23010, ECP030481613_RS05905, ECP030481613_RS0125805, ECP030481613_RS05930, ECP030481613_RS05935, ECP030481613_RS05895, ECP030481613_RS05920, ECP030481613_RS19305, ECP030481613_RS07900, ECP030481613_RS17710, ECP030481613_RS23120, ECP030481613_RS13735, ECP030481613_RS19320, ECP030481613_RS23135, ECP030481613_RS23530, ECP030481613_RS21505